Zeatin biosynthesis in Pasteurella multocida subsp. multocida str. 3480
Subsystem of Path2Models BMID000000142103, a genome-scale metabolic model of Pasteurella multocida subsp. multocida str. 3480. It holds 1 reaction and 1 gene.
The model assigns no subsystems; reactions are grouped by the KEGG pathway of their KEGG reaction, so a group may be only a fragment of its pathway. Arrows are two-way because the pipeline did not curate directions.

1. delta2-isopentenyl-diphosphate:tRNA isopentenyltransferase, EC 2.5.1.75, 2.5.1.8
   Dimethylallyl diphosphate + polynucleotide <=> diphosphate(3-) + tRNA containing 6-isopentenyladenosine  (intracellular)
   Genes: NT08PM_0352